One subsystem of AGORA 1.03 Collinsella intestinalis DSM 13280, a genome-scale metabolic model of Collinsella intestinalis DSM 13280: 12 reactions and 7 genes.

1. Amylomaltase (maltotriose), EC 2.4.1.25
   Maltose + maltotriose => D-glucose + Maltotetraose  (cytosol)
   Genes: 521003.7.peg.1221

2. beta-glucosidase (methyl-alpha-D-glucoside)
   H2O + alpha-Methyl-D-glucoside <=> D-glucose + methanol  (cytosol)
   Genes: 521003.7.peg.567 or 521003.7.peg.823

3. beta-glucosidase
   H2O + beta-Methylglucoside <=> D-glucose + methanol  (cytosol)
   Genes: 521003.7.peg.567 or 521003.7.peg.823

4. Amylomaltase (maltotetraose), EC 2.4.1.25
   Maltose + Maltotetraose => D-glucose + maltopentaose  (cytosol)
   Genes: 521003.7.peg.1221

5. Amylomaltase (maltopentaose), EC 2.4.1.25
   Maltose + maltopentaose => D-glucose + Maltohexaose  (cytosol)
   Genes: 521003.7.peg.1221

6. Amylomaltase (maltohexaose), EC 2.4.1.25
   Maltose + Maltohexaose => D-glucose + maltoheptaose  (cytosol)
   Genes: 521003.7.peg.1221

7. 1,4-beta-D-Glucan glucohydrolase, EC 3.2.1.21, 3.2.1.74
   cellobiose + H2O => 2 D-glucose  (cytosol)
   Genes: 521003.7.peg.567 or 521003.7.peg.823

8. 1,4-beta-D-Glucan glucohydrolase, reversible
   cellobiose + H2O <=> 2 beta D-glucose  (cytosol)
   Genes: 521003.7.peg.567 or 521003.7.peg.823

9. Alpha-Glucosidase, EC 3.2.1.20
   H2O + Maltose => 2 D-glucose  (cytosol)
   Genes: 521003.7.peg.857

10. maltose-6-phosphate hydrolase
   H2O + Maltose 6-phosphate => D-Glucose 6-phosphate + D-glucose  (cytosol)
   Genes: 521003.7.peg.492

11. Glycogen phosphorylase
   Glycogen + H+ + phosphate <=> D-Glucose 1-phosphate + glycogen(n-1)  (cytosol)
   Genes: 521003.7.peg.1217

12. Glycogen synthase ADPGlc
   ADP alpha-D-glucoside(2-) + glycogen(n-1) <=> ADP + Glycogen  (cytosol)
   Genes: 521003.7.peg.1220

Genes: 521003.7.peg.1221, 521003.7.peg.567, 521003.7.peg.823, 521003.7.peg.1217, 521003.7.peg.1220, 521003.7.peg.857, 521003.7.peg.492

Subsystem: Starch and sucrose metabolism